Valine, leucine, and isoleucine metabolism in an organism or community that the file does not name
Subsystem of SRR9220797.asm1 (Gibbons-Lab/2021_microbiome_course_data), a genome-scale metabolic model of an organism or community that the file does not name. It holds 18 reactions and 16 genes.
The model file names no subsystems; reactions are grouped by the subsystem or pathway that their identifiers have in BiGG, VMH, KEGG or MetaCyc, so a group may be only a fragment of its pathway.

- (R)-2,3-Dihydroxy-3-methylbutanoate => 3-Methyl-2-oxobutanoate + H2O in the cytosol. Dihydroxy-acid dehydratase (2,3-dihydroxy-3-methylbutanoate) (EC 4.2.1.9), encoded by k141_21_461.
- 3-Methyl-2-oxobutanoate + Acetyl-CoA + H2O => 3-Carboxy-3-hydroxy-4-methylpentanoate + Coenzyme A + H+ in the cytosol. 2-isopropylmalate synthase (EC 2.3.3.13), encoded by k141_25_13.
- 2-Isopropylmaleate + H2O <=> 3-Carboxy-3-hydroxy-4-methylpentanoate in the cytosol. 2-isopropylmalate hydratase (EC 4.2.1.33), encoded by k141_28_21 or k141_28_22 or (k141_28_21 and k141_28_22).
- 2-Oxoglutarate + L-Valine <=> 3-Methyl-2-oxobutanoate + L-Glutamate in the cytosol. Valine transaminase (EC 2.6.1.42, 2.6.1.6), encoded by k141_21_222.
- 3-Methyl-2-oxobutanoate + L-Alanine <=> Pyruvate + L-Valine in the cytosol. Valine-pyruvate aminotransferase (EC 2.6.1.66), encoded by k141_10_12.
- 2-Oxobutanoate + H+ + Pyruvate => (S)-2-Aceto-2-hydroxybutanoate + CO2 in the cytosol. 2-aceto-2-hydroxybutanoate synthase (EC 2.2.1.6), encoded by k141_14_90 or k141_28_55 or k141_28_56 or (k141_28_55 and k141_28_56).
- (S)-2-Aceto-2-hydroxybutanoate + H+ + Nicotinamide adenine dinucleotide phosphate - reduced <=> (R)-2,3-Dihydroxy-3-methylpentanoate + Nicotinamide adenine dinucleotide phosphate in the cytosol. Ketol-acid reductoisomerase (2-Acetolactate) (EC 1.1.1.86), encoded by k141_25_104 or k141_25_105.
- (R)-2,3-Dihydroxy-3-methylpentanoate => (S)-3-Methyl-2-oxopentanoate + H2O in the cytosol. Dihydroxy-acid dehydratase (2,3-dihydroxy-3-methylpentanoate) (EC 4.2.1.9), encoded by k141_21_461.
- 2-Oxoglutarate + L-Isoleucine <=> (S)-3-Methyl-2-oxopentanoate + L-Glutamate in the cytosol. Isoleucine transaminase (EC 2.6.1.42), encoded by k141_21_222.
- 2-Oxoglutarate + L-Leucine <=> 4-Methyl-2-oxopentanoate + L-Glutamate in the cytosol. Leucine transaminase (EC 2.6.1.42, 2.6.1.6, 2.6.1.67), encoded by k141_21_222.
- H+ + 2 Pyruvate => (S)-2-Acetolactate + CO2 in the cytosol. Acetolactate synthase (EC 2.2.1.6), encoded by k141_14_90 or k141_28_55 or k141_28_56 or (k141_28_55 and k141_28_56).
- (R)-2,3-Dihydroxy-3-methylbutanoate + Nicotinamide adenine dinucleotide phosphate <=> (S)-2-Acetolactate + H+ + Nicotinamide adenine dinucleotide phosphate - reduced in the cytosol. Ketol-acid reductoisomerase (2,3-dihydroxy-3-methylbutanoate) (EC 1.1.1.383, 1.1.1.86), encoded by k141_25_104 or k141_25_105.
- 2 methylbutyraldehyde + Nicotinamide adenine dinucleotide - reduced <=> H+ + Isobutanol + Nicotinamide adenine dinucleotide in the cytosol. IBHH, encoded by k141_28_157 or k141_28_247.
- 3-Carboxy-2-hydroxy-4-methylpentanoate + Nicotinamide adenine dinucleotide => 3-Carboxy-4-methyl-2-oxopentanoate + H+ + Nicotinamide adenine dinucleotide - reduced in the cytosol. 3-isopropylmalate dehydrogenase (EC 1.1.1.85), encoded by k141_8_43.
- 3-Carboxy-4-methyl-2-oxopentanoate + H+ => 4-Methyl-2-oxopentanoate + CO2 in the cytosol. 2-Oxo-4-methyl-3-carboxypentanoate decarboxylation (EC 1.1.1.85), encoded by k141_8_43 (can also be spontaneous).
- 3-Carboxy-2-hydroxy-4-methylpentanoate <=> 2-Isopropylmaleate + H2O in the cytosol. 3-isopropylmalate dehydratase (EC 4.2.1.33), encoded by k141_28_21 or k141_28_22 or (k141_28_21 and k141_28_22).
- L-Threonine => 2-Oxobutanoate + Ammonium in the cytosol. L-threonine deaminase (EC 4.3.1.19), encoded by k141_21_335 or k141_24_10 or k141_28_55 or k141_28_56.
- 2-Oxobutanoate + Hydroxy ethyl Thiamin diphosphate => (S)-2-Aceto-2-hydroxybutanoate + Thiamine diphosphate in the cytosol. Isoleucine biosynthesi step i, encoded by k141_28_56 or (k141_28_55 and k141_28_56).

Genes: k141_14_90, k141_28_55, k141_28_56, k141_21_461, k141_28_157, k141_28_247, k141_21_222, k141_8_43, k141_28_21, k141_28_22, k141_25_13, k141_25_104, k141_25_105, k141_21_335, k141_24_10, k141_10_12